# Metabolic pathways - Desulfarculus baarsii (part 3 of 6)
KEGG pathway dbr01100
Organism: Desulfarculus baarsii (Prokaryotes > Bacteria > Thermodesulfobacteriota > Desulfarculus)
The steps and any description are KEGG's general ones. This genome's genes are matched to them by orthology.

De novo purine biosynthesis, PRPP + glutamine => IMP (module M00048, partly present)
7. 5-Carboxyamino-1-(5-phospho-D-ribosyl)imidazole <=> 1-(5-Phospho-D-ribosyl)-5-amino-4-imidazolecarboxylate. Reaction R07405. No gene is listed for this step.
8. 1-(5-Phospho-D-ribosyl)-5-amino-4-imidazolecarboxylate <=> 1-(5'-Phosphoribosyl)-5-amino-4-(N-succinocarboxamide)-imidazole. ATP + 1-(5-Phospho-D-ribosyl)-5-amino-4-imidazolecarboxylate + L-Aspartate <=> ADP + Orthophosphate + 1-(5'-Phosphoribosyl)-5-amino-4-(N-succinocarboxamide)-imidazole (R04591, EC 6.3.2.6). Catalysed by phosphoribosylaminoimidazole-succinocarboxamide synthase: Deba_1365.
9. 1-(5'-Phosphoribosyl)-5-amino-4-(N-succinocarboxamide)-imidazole <=> 1-(5'-Phosphoribosyl)-5-amino-4-imidazolecarboxamide. 1-(5'-Phosphoribosyl)-5-amino-4-(N-succinocarboxamide)-imidazole <=> Fumarate + 1-(5'-Phosphoribosyl)-5-amino-4-imidazolecarboxamide (R04559, EC 4.3.2.2). Catalysed by adenylosuccinate lyase: Deba_0652.
10. 1-(5'-Phosphoribosyl)-5-amino-4-imidazolecarboxamide <=> 1-(5'-Phosphoribosyl)-5-formamido-4-imidazolecarboxamide. 10-Formyltetrahydrofolate + 1-(5'-Phosphoribosyl)-5-amino-4-imidazolecarboxamide <=> Tetrahydrofolate + 1-(5'-Phosphoribosyl)-5-formamido-4-imidazolecarboxamide (R04560, EC 2.1.2.3). Catalysed by phosphoribosylaminoimidazolecarboxamide formyltransferase / IMP cyclohydrolase: Deba_0169, Deba_2617.
11. 1-(5'-Phosphoribosyl)-5-formamido-4-imidazolecarboxamide <=> IMP. IMP + H2O <=> 1-(5'-Phosphoribosyl)-5-formamido-4-imidazolecarboxamide (R01127, EC 3.5.4.10). Catalysed by phosphoribosylaminoimidazolecarboxamide formyltransferase / IMP cyclohydrolase: Deba_0169, Deba_2617.

KDO2-lipid A biosynthesis, Raetz pathway, LpxL-LpxM type (module M00060, partly present)
1. UDP-N-acetyl-alpha-D-glucosamine <=> UDP-3-O-(3-hydroxytetradecanoyl)-N-acetylglucosamine. (3R)-3-Hydroxytetradecanoyl-[acyl-carrier protein] + UDP-N-acetyl-alpha-D-glucosamine <=> Acyl-carrier protein + UDP-3-O-(3-hydroxytetradecanoyl)-N-acetylglucosamine (R04567, EC 2.3.1.129). Catalysed by UDP-N-acetylglucosamine acyltransferase: Deba_2105.
2. UDP-3-O-(3-hydroxytetradecanoyl)-N-acetylglucosamine <=> UDP-3-O-(3-hydroxytetradecanoyl)-D-glucosamine. UDP-3-O-(3-hydroxytetradecanoyl)-N-acetylglucosamine + H2O <=> UDP-3-O-(3-hydroxytetradecanoyl)-D-glucosamine + Acetate (R04587, EC 3.5.1.108). Catalysed by UDP-3-O-[3-hydroxymyristoyl] N-acetylglucosamine deacetylase: Deba_0664.
3. UDP-3-O-(3-hydroxytetradecanoyl)-D-glucosamine <=> UDP-2,3-bis(3-hydroxytetradecanoyl)glucosamine. UDP-3-O-(3-hydroxytetradecanoyl)-D-glucosamine + (3R)-3-Hydroxytetradecanoyl-[acyl-carrier protein] <=> UDP-2,3-bis(3-hydroxytetradecanoyl)glucosamine + Acyl-carrier protein (R04550, EC 2.3.1.191). Catalysed by UDP-3-O-[3-hydroxymyristoyl] glucosamine N-acyltransferase: Deba_2107.
4. UDP-2,3-bis(3-hydroxytetradecanoyl)glucosamine <=> Lipid X. UDP-2,3-bis(3-hydroxytetradecanoyl)glucosamine + H2O <=> UMP + Lipid X (R04549, EC 3.6.1.54). Catalysed by UDP-2,3-diacylglucosamine hydrolase: Deba_2104.
5. UDP-2,3-bis(3-hydroxytetradecanoyl)glucosamine + Lipid X <=> Lipid A disaccharide. UDP-2,3-bis(3-hydroxytetradecanoyl)glucosamine + Lipid X <=> UDP + Lipid A disaccharide (R04606, EC 2.4.1.182). Catalysed by lipid-A-disaccharide synthase: Deba_2102.
6. Lipid A disaccharide <=> 2,3,2'3'-Tetrakis(3-hydroxytetradecanoyl)-D-glucosaminyl-1,6-beta-D-glucosamine 1,4'-bisphosphate. ATP + Lipid A disaccharide <=> ADP + 2,3,2'3'-Tetrakis(3-hydroxytetradecanoyl)-D-glucosaminyl-1,6-beta-D-glucosamine 1,4'-bisphosphate (R04657, EC 2.7.1.130). Catalysed by tetraacyldisaccharide 4'-kinase: Deba_2094.
7. 2,3,2'3'-Tetrakis(3-hydroxytetradecanoyl)-D-glucosaminyl-1,6-beta-D-glucosamine 1,4'-bisphosphate <=> 3-Deoxy-D-manno-octulosonyl-lipid IV(A). 2,3,2'3'-Tetrakis(3-hydroxytetradecanoyl)-D-glucosaminyl-1,6-beta-D-glucosamine 1,4'-bisphosphate + CMP-3-deoxy-D-manno-octulosonate <=> 3-Deoxy-D-manno-octulosonyl-lipid IV(A) + CMP (R04658, EC 2.4.99.12). Catalysed by 3-deoxy-D-manno-octulosonic-acid transferase: Deba_2095, Deba_3129.
8. 3-Deoxy-D-manno-octulosonyl-lipid IV(A) <=> KDO2-lipid IVA. 3-Deoxy-D-manno-octulosonyl-lipid IV(A) + CMP-3-deoxy-D-manno-octulosonate <=> KDO2-lipid IVA + CMP (R05074, EC 2.4.99.13). Catalysed by 3-deoxy-D-manno-octulosonic-acid transferase: Deba_2095, Deba_3129.
9. KDO2-lipid IVA <=> Lauroyl-KDO2-lipid IV(A). Dodecanoyl-[acyl-carrier protein] + KDO2-lipid IVA <=> Lauroyl-KDO2-lipid IV(A) + Acyl-carrier protein (R05146, EC 2.3.1.241). Catalysed by Kdo2-lipid IVA lauroyltransferase/acyltransferase: Deba_2093.
10. Lauroyl-KDO2-lipid IV(A) <=> KDO2-lipid A. Reaction R05075. No gene is listed for this step.

Lysine biosynthesis, succinyl-DAP pathway, aspartate => lysine (module M00016, partly present)
1. L-Aspartate <=> 4-Phospho-L-aspartate. Reaction R00480 (Deba_0944), as in step 1 of module M00527.
2. 4-Phospho-L-aspartate <=> L-Aspartate 4-semialdehyde. Reaction R02291 (Deba_0754), as in step 2 of module M00527.
3. L-Aspartate 4-semialdehyde <=> (2S,4S)-4-Hydroxy-2,3,4,5-tetrahydrodipicolinate. Reaction R10147 (Deba_1876), as in step 3 of module M00527.
4. (2S,4S)-4-Hydroxy-2,3,4,5-tetrahydrodipicolinate <=> 2,3,4,5-Tetrahydrodipicolinate. Reaction R04198 (Deba_1875), as in step 4 of module M00527. Alternatively: Reaction R04199 (Deba_1875), as in step 4 of module M00527.
5. 2,3,4,5-Tetrahydrodipicolinate <=> N-Succinyl-2-L-amino-6-oxoheptanedioate. Reaction R04365. No gene is listed for this step.
6. N-Succinyl-2-L-amino-6-oxoheptanedioate <=> N-Succinyl-LL-2,6-diaminoheptanedioate. N-Succinyl-LL-2,6-diaminoheptanedioate + 2-Oxoglutarate <=> N-Succinyl-2-L-amino-6-oxoheptanedioate + L-Glutamate (R04475, EC 2.6.1.17). Catalysed by acetylornithine/N-succinyldiaminopimelate aminotransferase: Deba_1883.
7. N-Succinyl-LL-2,6-diaminoheptanedioate <=> LL-2,6-Diaminoheptanedioate. N-Succinyl-LL-2,6-diaminoheptanedioate + H2O <=> Succinate + LL-2,6-Diaminoheptanedioate (R02734, EC 3.5.1.18). Catalysed by succinyl-diaminopimelate desuccinylase: Deba_0572, Deba_1163.
8. LL-2,6-Diaminoheptanedioate <=> meso-2,6-Diaminoheptanedioate. Reaction R02735 (Deba_1877), as in step 6 of module M00527.
9. meso-2,6-Diaminoheptanedioate <=> L-Lysine. Reaction R00451 (Deba_1878), as in step 7 of module M00527.

Cobalamin biosynthesis, cobyrinate a,c-diamide => cobalamin (module M00122, partly present)
1. Cob(II)yrinate a,c diamide <=> Adenosyl cobyrinate a,c diamide. 2 ATP + 2 Cob(II)yrinate a,c diamide + [Reduced NADPH---hemoprotein reductase] <=> 2 Triphosphate + 2 Adenosyl cobyrinate a,c diamide + [Oxidized NADPH---hemoprotein reductase] (R12184, EC 2.5.1.17). Catalysed by cob(I)alamin adenosyltransferase: Deba_0870.
2. Adenosyl cobyrinate a,c diamide <=> Adenosyl cobyrinate hexaamide. Adenosyl cobyrinate a,c diamide + 4 L-Glutamine + 4 ATP + 4 H2O <=> Adenosyl cobyrinate hexaamide + 4 L-Glutamate + 4 Orthophosphate + 4 ADP (R05225, EC 6.3.5.10). Catalysed by adenosylcobyric acid synthase: Deba_2679.
3. Adenosyl cobyrinate hexaamide <=> Adenosyl cobinamide. ATP + Adenosyl cobyrinate hexaamide + (R)-1-Aminopropan-2-ol <=> ADP + Orthophosphate + Adenosyl cobinamide (R07302, EC 6.3.1.10). Catalysed by adenosylcobinamide-phosphate synthase: Deba_1766.
4. Adenosyl cobinamide <=> Adenosyl cobinamide phosphate. Adenosyl cobinamide + ATP <=> Adenosyl cobinamide phosphate + ADP (R05221, EC 2.7.1.156). Catalysed by adenosylcobinamide kinase / adenosylcobinamide-phosphate guanylyltransferase: Deba_1529. Alternatively: Adenosyl cobinamide + GTP <=> Adenosyl cobinamide phosphate + GDP (R06558, EC 2.7.1.156). Catalysed by adenosylcobinamide kinase / adenosylcobinamide-phosphate guanylyltransferase: Deba_1529.
* Alternative to steps 3-4: Adenosyl cobyrinate hexaamide <=> Adenosyl cobinamide phosphate. Adenosyl cobyrinate hexaamide + D-1-Aminopropan-2-ol O-phosphate + ATP <=> Adenosyl cobinamide phosphate + ADP + Orthophosphate (R06529, EC 6.3.1.10). Catalysed by adenosylcobinamide-phosphate synthase: Deba_1766.
5. Adenosyl cobinamide phosphate <=> Adenosine-GDP-cobinamide. Adenosyl cobinamide phosphate + GTP <=> Adenosine-GDP-cobinamide + Diphosphate (R05222, EC 2.7.7.62). Catalysed by adenosylcobinamide kinase / adenosylcobinamide-phosphate guanylyltransferase: Deba_1529.
6. New starting compound: Dimethylbenzimidazole <=> N1-(5-Phospho-alpha-D-ribosyl)-5,6-dimethylbenzimidazole. Nicotinate D-ribonucleotide + Dimethylbenzimidazole <=> Nicotinate + N1-(5-Phospho-alpha-D-ribosyl)-5,6-dimethylbenzimidazole + H+ (R04148, EC 2.4.2.21). Catalysed by nicotinate-nucleotide--dimethylbenzimidazole phosphoribosyltransferase: Deba_1528.
7. N1-(5-Phospho-alpha-D-ribosyl)-5,6-dimethylbenzimidazole <=> alpha-Ribazole. Reaction R04594. No gene is listed for this step.
8. Adenosine-GDP-cobinamide + alpha-Ribazole <=> Cobamide coenzyme. Cobamide coenzyme + GMP <=> Adenosine-GDP-cobinamide + alpha-Ribazole (R05223, EC 2.7.8.26). Catalysed by adenosylcobinamide-GDP ribazoletransferase: Deba_1527.

Riboflavin biosynthesis, plants and bacteria, GTP => riboflavin/FMN/FAD (module M00125, partly present)
1. GTP <=> 2,5-Diamino-6-(5-phospho-D-ribosylamino)pyrimidin-4(3H)-one. GTP + 4 H2O <=> Formate + 2,5-Diamino-6-(5-phospho-D-ribosylamino)pyrimidin-4(3H)-one + 2 Orthophosphate (R00425, EC 3.5.4.25). Catalysed by 3,4-dihydroxy 2-butanone 4-phosphate synthase / GTP cyclohydrolase II: Deba_2379.
2. 2,5-Diamino-6-(5-phospho-D-ribosylamino)pyrimidin-4(3H)-one <=> 5-Amino-6-(5'-phosphoribosylamino)uracil. 2,5-Diamino-6-(5-phospho-D-ribosylamino)pyrimidin-4(3H)-one + H2O <=> 5-Amino-6-(5'-phosphoribosylamino)uracil + Ammonia (R03459, EC 3.5.4.26). Catalysed by diaminohydroxyphosphoribosylaminopyrimidine deaminase / 5-amino-6-(5-phosphoribosylamino)uracil reductase: Deba_2382.
3. 5-Amino-6-(5'-phosphoribosylamino)uracil <=> 5-Amino-6-(5'-phospho-D-ribitylamino)uracil. 5-Amino-6-(5'-phospho-D-ribitylamino)uracil + NADP+ <=> 5-Amino-6-(5'-phosphoribosylamino)uracil + NADPH + H+ (R03458, EC 1.1.1.193). Catalysed by diaminohydroxyphosphoribosylaminopyrimidine deaminase / 5-amino-6-(5-phosphoribosylamino)uracil reductase: Deba_2382.
4. 5-Amino-6-(5'-phospho-D-ribitylamino)uracil <=> 5-Amino-6-(1-D-ribitylamino)uracil. Reaction R07280. No gene is listed for this step.
5. New starting compound: D-Ribulose 5-phosphate <=> L-3,4-Dihydroxybutan-2-one 4-phosphate. D-Ribulose 5-phosphate <=> L-3,4-Dihydroxybutan-2-one 4-phosphate + Formate (R07281, EC 4.1.99.12). Catalysed by 3,4-dihydroxy 2-butanone 4-phosphate synthase / GTP cyclohydrolase II: Deba_2379.
6. 5-Amino-6-(1-D-ribitylamino)uracil + L-3,4-Dihydroxybutan-2-one 4-phosphate <=> 6,7-Dimethyl-8-(D-ribityl)lumazine. 5-Amino-6-(1-D-ribitylamino)uracil + L-3,4-Dihydroxybutan-2-one 4-phosphate <=> 6,7-Dimethyl-8-(D-ribityl)lumazine + 2 H2O + Orthophosphate (R04457, EC 2.5.1.78). Catalysed by 6,7-dimethyl-8-ribityllumazine synthase: Deba_2378.
7. 6,7-Dimethyl-8-(D-ribityl)lumazine <=> Riboflavin. 2 6,7-Dimethyl-8-(D-ribityl)lumazine <=> Riboflavin + 5-Amino-6-(1-D-ribitylamino)uracil (R00066, EC 2.5.1.9). Catalysed by riboflavin synthase: Deba_2381.
8. Riboflavin <=> FMN. ATP + Riboflavin <=> ADP + FMN (R00549, EC 2.7.1.26). Catalysed by riboflavin kinase / FMN adenylyltransferase: Deba_1725.
9. FMN <=> FAD. ATP + FMN <=> Diphosphate + FAD (R00161, EC 2.7.7.2). Catalysed by riboflavin kinase / FMN adenylyltransferase: Deba_1725.

Histidine biosynthesis, PRPP => histidine (module M00026, partly present)
1. 5-Phospho-alpha-D-ribose 1-diphosphate <=> 1-(5-Phospho-D-ribosyl)-ATP. 1-(5-Phospho-D-ribosyl)-ATP + Diphosphate <=> ATP + 5-Phospho-alpha-D-ribose 1-diphosphate (R01071, EC 2.4.2.17). Catalysed by ATP phosphoribosyltransferase: Deba_0091.
2. 1-(5-Phospho-D-ribosyl)-ATP <=> Phosphoribosyl-AMP. Reaction R04035. No gene is listed for this step.
3. Phosphoribosyl-AMP <=> 5-(5-Phospho-D-ribosylaminoformimino)-1-(5-phosphoribosyl)-imidazole-4-carboxamide. Phosphoribosyl-AMP + H2O <=> 5-(5-Phospho-D-ribosylaminoformimino)-1-(5-phosphoribosyl)-imidazole-4-carboxamide (R04037, EC 3.5.4.19). Catalysed by phosphoribosyl-AMP cyclohydrolase: Deba_0090.
4. 5-(5-Phospho-D-ribosylaminoformimino)-1-(5-phosphoribosyl)-imidazole-4-carboxamide <=> N-(5'-Phospho-D-1'-ribulosylformimino)-5-amino-1-(5''-phospho-D-ribosyl)-4-imidazolecarboxamide (R04640, EC 5.3.1.16). Catalysed by phosphoribosylformimino-5-aminoimidazole carboxamide ribotide isomerase: Deba_1428.
5. N-(5'-Phospho-D-1'-ribulosylformimino)-5-amino-1-(5''-phospho-D-ribosyl)-4-imidazolecarboxamide <=> D-erythro-1-(Imidazol-4-yl)glycerol 3-phosphate. N-(5'-Phospho-D-1'-ribulosylformimino)-5-amino-1-(5''-phospho-D-ribosyl)-4-imidazolecarboxamide + L-Glutamine <=> D-erythro-1-(Imidazol-4-yl)glycerol 3-phosphate + 1-(5'-Phosphoribosyl)-5-amino-4-imidazolecarboxamide + L-Glutamate (R04558, EC 4.3.2.10). Catalysed by imidazole glycerol-phosphate synthase subunit HisF: Deba_1438; imidazole glycerol-phosphate synthase subunit HisH: Deba_1439.
6. D-erythro-1-(Imidazol-4-yl)glycerol 3-phosphate <=> 3-(Imidazol-4-yl)-2-oxopropyl phosphate. D-erythro-1-(Imidazol-4-yl)glycerol 3-phosphate <=> 3-(Imidazol-4-yl)-2-oxopropyl phosphate + H2O (R03457, EC 4.2.1.19). Catalysed by imidazoleglycerol-phosphate dehydratase: Deba_1426.
7. 3-(Imidazol-4-yl)-2-oxopropyl phosphate <=> L-Histidinol phosphate. L-Histidinol phosphate + 2-Oxoglutarate <=> 3-(Imidazol-4-yl)-2-oxopropyl phosphate + L-Glutamate (R03243, EC 2.6.1.9). Catalysed by histidinol-phosphate aminotransferase: Deba_2712.
8. L-Histidinol phosphate <=> L-Histidinol. Reaction R03013. No gene is listed for this step.
9. L-Histidinol <=> L-Histidinal. L-Histidinol + NAD+ <=> L-Histidinal + NADH + H+ (R03012, EC 1.1.1.23). Catalysed by histidinol dehydrogenase: Deba_1224.
10. L-Histidinal <=> L-Histidine. L-Histidinal + H2O + NAD+ <=> L-Histidine + NADH + H+ (R01163, EC 1.1.1.23). Catalysed by histidinol dehydrogenase: Deba_1224.

Deoxyribonucleotide biosynthesis, ADP/GDP/CDP/UDP => dATP/dGTP/dCTP/dUTP (module M00053, partly present)
1. ADP <=> dADP. dADP + Thioredoxin disulfide + H2O <=> Thioredoxin + ADP (R02017, EC 1.17.4.1). Catalysed by ribonucleoside-diphosphate reductase alpha chain: Deba_2759.
2. dADP <=> dATP. ATP + dADP <=> ADP + dATP (R01137, EC 2.7.4.6). Catalysed by nucleoside-diphosphate kinase: Deba_2437.
3. New starting compound: GDP <=> dGDP. dGDP + Thioredoxin disulfide + H2O <=> GDP + Thioredoxin (R02019, EC 1.17.4.1). Catalysed by ribonucleoside-diphosphate reductase alpha chain: Deba_2759.
4. dGDP <=> dGTP. ATP + dGDP <=> ADP + dGTP (R01857, EC 2.7.4.6). Catalysed by nucleoside-diphosphate kinase: Deba_2437.
5. New starting compound: CDP <=> dCDP. dCDP + Thioredoxin disulfide + H2O <=> Thioredoxin + CDP (R02024, EC 1.17.4.1). Catalysed by ribonucleoside-diphosphate reductase alpha chain: Deba_2759.
6. dCDP <=> dCTP. ATP + dCDP <=> ADP + dCTP (R02326, EC 2.7.4.6). Catalysed by nucleoside-diphosphate kinase: Deba_2437.
7. New starting compound: UDP <=> dUDP. dUDP + Thioredoxin disulfide + H2O <=> Thioredoxin + UDP (R02018, EC 1.17.4.1). Catalysed by ribonucleoside-diphosphate reductase alpha chain: Deba_2759.
8. dUDP <=> dUTP. ATP + dUDP <=> ADP + dUTP (R02331, EC 2.7.4.6). Catalysed by nucleoside-diphosphate kinase: Deba_2437.

C5 isoprenoid biosynthesis, non-mevalonate pathway (module M00096, partly present)
1. D-Glyceraldehyde 3-phosphate + Pyruvate <=> 1-Deoxy-D-xylulose 5-phosphate. Pyruvate + D-Glyceraldehyde 3-phosphate <=> 1-Deoxy-D-xylulose 5-phosphate + CO2 (R05636, EC 2.2.1.7). Catalysed by 1-deoxy-D-xylulose-5-phosphate synthase: Deba_1927.
2. 1-Deoxy-D-xylulose 5-phosphate <=> 2-C-Methyl-D-erythritol 4-phosphate. 2-C-Methyl-D-erythritol 4-phosphate + NADP+ <=> 1-Deoxy-D-xylulose 5-phosphate + NADPH + H+ (R05688, EC 1.1.1.267). Catalysed by 1-deoxy-D-xylulose-5-phosphate reductoisomerase: Deba_0746.
3. 2-C-Methyl-D-erythritol 4-phosphate <=> 4-(Cytidine 5'-diphospho)-2-C-methyl-D-erythritol. 2-C-Methyl-D-erythritol 4-phosphate + CTP <=> 4-(Cytidine 5'-diphospho)-2-C-methyl-D-erythritol + Diphosphate (R05633, EC 2.7.7.60). Catalysed by 2-C-methyl-D-erythritol 4-phosphate cytidylyltransferase / 2-C-methyl-D-erythritol 2,4-cyclodiphosphate synthase: Deba_0535.
4. 4-(Cytidine 5'-diphospho)-2-C-methyl-D-erythritol <=> 2-Phospho-4-(cytidine 5'-diphospho)-2-C-methyl-D-erythritol. 4-(Cytidine 5'-diphospho)-2-C-methyl-D-erythritol + ATP <=> 2-Phospho-4-(cytidine 5'-diphospho)-2-C-methyl-D-erythritol + ADP (R05634, EC 2.7.1.148). Catalysed by 4-diphosphocytidyl-2-C-methyl-D-erythritol kinase: Deba_0725.
5. 2-Phospho-4-(cytidine 5'-diphospho)-2-C-methyl-D-erythritol <=> 2-C-Methyl-D-erythritol 2,4-cyclodiphosphate. 2-Phospho-4-(cytidine 5'-diphospho)-2-C-methyl-D-erythritol <=> 2-C-Methyl-D-erythritol 2,4-cyclodiphosphate + CMP (R05637, EC 4.6.1.12). Catalysed by 2-C-methyl-D-erythritol 4-phosphate cytidylyltransferase / 2-C-methyl-D-erythritol 2,4-cyclodiphosphate synthase: Deba_0535.
6. 2-C-Methyl-D-erythritol 2,4-cyclodiphosphate <=> 1-Hydroxy-2-methyl-2-butenyl 4-diphosphate. 2-C-Methyl-D-erythritol 2,4-cyclodiphosphate + 2 Reduced ferredoxin <=> 1-Hydroxy-2-methyl-2-butenyl 4-diphosphate + H2O + 2 Oxidized ferredoxin (R08689, EC 1.17.7.1). Catalysed by (E)-4-hydroxy-3-methylbut-2-enyl-diphosphate synthase: Deba_1246. Alternatively: 1-Hydroxy-2-methyl-2-butenyl 4-diphosphate + H2O + Oxidized flavodoxin <=> 2-C-Methyl-D-erythritol 2,4-cyclodiphosphate + Reduced flavodoxin (R10859, EC 1.17.7.3). Catalysed by (E)-4-hydroxy-3-methylbut-2-enyl-diphosphate synthase: Deba_1246.
7. 1-Hydroxy-2-methyl-2-butenyl 4-diphosphate <=> Isopentenyl diphosphate. Reaction R05884. No gene is listed for this step.
8. Isopentenyl diphosphate <=> Dimethylallyl diphosphate (R01123, EC 5.3.3.2). Catalysed by isopentenyl-diphosphate Delta-isomerase: Deba_2887.

Cobalamin biosynthesis, aerobic, uroporphyrinogen III => precorrin 2 => cobyrinate a,c-diamide (module M00925, partly present)
1. Uroporphyrinogen III <=> Precorrin 2. Reaction R03194 (Deba_0815), as in step 1 of module M00924.
2. Precorrin 2 <=> Precorrin 3A. S-Adenosyl-L-methionine + Precorrin 2 <=> S-Adenosyl-L-homocysteine + Precorrin 3A + H+ (R03948, EC 2.1.1.130). Catalysed by precorrin-2/cobalt-factor-2 C20-methyltransferase: Deba_2458.
3. Precorrin 3A <=> Precorrin 3B. Reaction R05217. No gene is listed for this step.
4. Precorrin 3B <=> Precorrin 4. S-Adenosyl-L-methionine + Precorrin 3B <=> S-Adenosyl-L-homocysteine + Precorrin 4 (R05180, EC 2.1.1.131). Catalysed by precorrin-3B C17-methyltransferase / cobalt-factor III methyltransferase: Deba_2463.
5. Precorrin 4 <=> Precorrin 5. S-Adenosyl-L-methionine + Precorrin 4 <=> S-Adenosyl-L-homocysteine + Precorrin 5 (R05181, EC 2.1.1.133). Catalysed by precorrin-4/cobalt-precorrin-4 C11-methyltransferase: Deba_2461.
6. Precorrin 5 <=> Precorrin 6X. Reaction R05219. No gene is listed for this step.
7. Precorrin 6X <=> Precorrin 6Y. Reaction R05150. No gene is listed for this step.
8. Precorrin 6Y <=> Precorrin 8X. 2 S-Adenosyl-L-methionine + Precorrin 6Y <=> 2 S-Adenosyl-L-homocysteine + Precorrin 8X + CO2 (R05149, EC 2.1.1.132). Catalysed by precorrin-6B C5,15-methyltransferase / cobalt-precorrin-6B C5,C15-methyltransferase: Deba_2460.
9. Precorrin 8X <=> Hydrogenobyrinate (R05177, EC 5.4.99.61). Catalysed by precorrin-8X/cobalt-precorrin-8 methylmutase: Deba_2457.
10. Hydrogenobyrinate <=> Hydrogenobyrinate a,c diamide. Hydrogenobyrinate + 2 L-Glutamine + 2 ATP + 2 H2O <=> Hydrogenobyrinate a,c diamide + 2 Orthophosphate + 2 L-Glutamate + 2 ADP (R05224, EC 6.3.5.9). Catalysed by cobyrinic acid a,c-diamide synthase: Deba_0958, Deba_2456.
11. Hydrogenobyrinate a,c diamide <=> Cob(II)yrinate a,c diamide. Hydrogenobyrinate a,c diamide + Cobalt ion + ATP + H2O <=> Cob(II)yrinate a,c diamide + Orthophosphate + ADP + H+ (R05227, EC 6.6.1.2). Catalysed by cobaltochelatase CobN: Deba_2469, Deba_2516, Deba_2517.

Siroheme biosynthesis, glutamyl-tRNA => siroheme (module M00846, partly present)
1. L-Glutamyl-tRNA(Glu) <=> (S)-4-Amino-5-oxopentanoate. L-Glutamyl-tRNA(Glu) + NADPH + H+ <=> (S)-4-Amino-5-oxopentanoate + tRNA(Glu) + NADP+ (R04109, EC 1.2.1.70). Catalysed by glutamyl-tRNA reductase: Deba_0331.
2. (S)-4-Amino-5-oxopentanoate <=> 5-Aminolevulinate. 5-Aminolevulinate <=> (S)-4-Amino-5-oxopentanoate (R02272, EC 5.4.3.8). Catalysed by glutamate-1-semialdehyde 2,1-aminomutase: Deba_0577, Deba_1025.
3. 5-Aminolevulinate <=> Porphobilinogen. 2 5-Aminolevulinate <=> Porphobilinogen + 2 H2O (R00036, EC 4.2.1.24). Catalysed by porphobilinogen synthase: Deba_2958.
4. Porphobilinogen <=> Hydroxymethylbilane. 4 Porphobilinogen + H2O <=> Hydroxymethylbilane + 4 Ammonia (R00084, EC 2.5.1.61). Catalysed by hydroxymethylbilane synthase: Deba_0814.
5. Hydroxymethylbilane <=> Uroporphyrinogen III. Hydroxymethylbilane <=> Uroporphyrinogen III + H2O (R03165, EC 4.2.1.75). Catalysed by uroporphyrinogen III methyltransferase / synthase: Deba_0815.
6. Uroporphyrinogen III <=> Precorrin 2. Reaction R03194 (Deba_0815), as in step 1 of module M00924.
7. Precorrin 2 <=> Sirohydrochlorin. Reaction R03947 (Deba_0329), as in step 2 of module M00924.
8. Sirohydrochlorin <=> Siroheme. Reaction R02864. No gene is listed for this step.

PreQ1 biosynthesis, GTP => 7-Aminomethyl-7-deazaguanine (module M00988, partly present)
1. GTP <=> Formamidopyrimidine nucleoside triphosphate. Reaction R00428 (Deba_2229), as in step 1 of module M00126.
2. Formamidopyrimidine nucleoside triphosphate <=> 2,5-Diaminopyrimidine nucleoside triphosphate. Reaction R05046 (Deba_2229), as in step 2 of module M00126.
3. 2,5-Diaminopyrimidine nucleoside triphosphate <=> 2,5-Diamino-6-(5'-triphosphoryl-3',4'-trihydroxy-2'-oxopentyl)-amino-4-oxopyrimidine. Reaction R05048 (Deba_2229), as in step 3 of module M00126.
4. 2,5-Diamino-6-(5'-triphosphoryl-3',4'-trihydroxy-2'-oxopentyl)-amino-4-oxopyrimidine <=> 7,8-Dihydroneopterin 3'-triphosphate. Reaction R04639 (Deba_2229), as in step 4 of module M00126.
5. 7,8-Dihydroneopterin 3'-triphosphate <=> 6-Carboxy-5,6,7,8-tetrahydropterin. 7,8-Dihydroneopterin 3'-triphosphate + H2O <=> 6-Carboxy-5,6,7,8-tetrahydropterin + Acetaldehyde + Triphosphate (R09959, EC 4.1.2.50). Catalysed by 6-pyruvoyltetrahydropterin/6-carboxytetrahydropterin synthase: Deba_0423.
6. 6-Carboxy-5,6,7,8-tetrahydropterin <=> 7-Carboxy-7-carbaguanine. 6-Carboxy-5,6,7,8-tetrahydropterin <=> 7-Carboxy-7-carbaguanine + Ammonia (R10002, EC 4.3.99.3). Catalysed by 7-carboxy-7-deazaguanine synthase: Deba_1329.
7. 7-Carboxy-7-carbaguanine <=> 7-Cyano-7-carbaguanine. 2 ATP + Ammonia + 7-Carboxy-7-carbaguanine <=> 2 AMP + 2 Diphosphate + 7-Cyano-7-carbaguanine (R09978, EC 6.3.4.20). Catalysed by 7-cyano-7-deazaguanine synthase: Deba_2054.
8. 7-Cyano-7-carbaguanine <=> 7-Aminomethyl-7-carbaguanine. Reaction R07605. No gene is listed for this step.

De novo pyrimidine biosynthesis, glutamine (+ PRPP) => UMP (module M00051, partly present)
1. L-Glutamine <=> Carbamoyl phosphate. 2 ATP + L-Glutamine + HCO3- + H2O <=> 2 ADP + Orthophosphate + L-Glutamate + Carbamoyl phosphate (R00575, EC 6.3.5.5). Catalysed by carbamoyl-phosphate synthase large subunit: Deba_3126; carbamoyl-phosphate synthase small subunit: Deba_3127.
2. Carbamoyl phosphate <=> N-Carbamoyl-L-aspartate. Carbamoyl phosphate + L-Aspartate <=> Orthophosphate + N-Carbamoyl-L-aspartate (R01397, EC 2.1.3.2). Catalysed by aspartate carbamoyltransferase catalytic subunit: Deba_2654.
3. N-Carbamoyl-L-aspartate <=> (S)-Dihydroorotate. (S)-Dihydroorotate + H2O <=> N-Carbamoyl-L-aspartate (R01993, EC 3.5.2.3). Catalysed by dihydroorotase: Deba_2655.
4. (S)-Dihydroorotate <=> Orotate. (S)-Dihydroorotate + NAD+ <=> Orotate + H+ + NADH (R01869, EC 1.3.1.14). Catalysed by dihydroorotate dehydrogenase electron transfer subunit: Deba_2876; dihydroorotate dehydrogenase (NAD+) catalytic subunit: Deba_2878.
5. Orotate + 5-Phospho-alpha-D-ribose 1-diphosphate <=> Orotidine 5'-phosphate. Orotidine 5'-phosphate + Diphosphate <=> Orotate + 5-Phospho-alpha-D-ribose 1-diphosphate (R01870, EC 2.4.2.10). Catalysed by orotate phosphoribosyltransferase: Deba_3069.
6. Orotidine 5'-phosphate <=> UMP. Orotidine 5'-phosphate <=> UMP + CO2 (R00965, EC 4.1.1.23). Catalysed by orotidine-5'-phosphate decarboxylase: Deba_2896.

Pimeloyl-ACP biosynthesis, BioC-BioH pathway, malonyl-ACP => pimeloyl-ACP (module M00572, partly present)
1. Malonyl-[acyl-carrier protein] <=> Malonyl-[acp] methyl ester. Reaction R09543. No gene is listed for this step.
2. Malonyl-[acp] methyl ester <=> 3-Ketoglutaryl-[acp] methyl ester. Malonyl-[acp] methyl ester + Malonyl-[acyl-carrier protein] <=> 3-Ketoglutaryl-[acp] methyl ester + CO2 + Acyl-carrier protein (R10115, EC 2.3.1.179). Catalysed by 3-oxoacyl-[acyl-carrier-protein] synthase II: Deba_2386.
3. 3-Ketoglutaryl-[acp] methyl ester <=> 3-Hydroxyglutaryl-[acp] methyl ester. 3-Ketoglutaryl-[acp] methyl ester + NADPH + H+ <=> 3-Hydroxyglutaryl-[acp] methyl ester + NADP+ (R10116, EC 1.1.1.100). Catalysed by 3-oxoacyl-[acyl-carrier protein] reductase: Deba_1430, Deba_2388.
4. 3-Hydroxyglutaryl-[acp] methyl ester <=> Enoylglutaryl-[acp] methyl ester. 3-Hydroxyglutaryl-[acp] methyl ester <=> Enoylglutaryl-[acp] methyl ester + H2O (R10117, EC 4.2.1.59). Catalysed by 3-hydroxyacyl-[acyl-carrier-protein] dehydratase: Deba_2106.
5. Enoylglutaryl-[acp] methyl ester <=> Glutaryl-[acp] methyl ester. Reaction R10118. No gene is listed for this step.
6. Glutaryl-[acp] methyl ester <=> 3-Ketopimeloyl-[acp] methyl ester. Glutaryl-[acp] methyl ester + Malonyl-[acyl-carrier protein] <=> 3-Ketopimeloyl-[acp] methyl ester + CO2 + Acyl-carrier protein (R10119, EC 2.3.1.179). Catalysed by 3-oxoacyl-[acyl-carrier-protein] synthase II: Deba_2386.
7. 3-Ketopimeloyl-[acp] methyl ester <=> 3-Hydroxypimeloyl-[acp] methyl ester. 3-Ketopimeloyl-[acp] methyl ester + NADPH + H+ <=> 3-Hydroxypimeloyl-[acp] methyl ester + NADP+ (R10120, EC 1.1.1.100). Catalysed by 3-oxoacyl-[acyl-carrier protein] reductase: Deba_1430, Deba_2388.
8. 3-Hydroxypimeloyl-[acp] methyl ester <=> Enoylpimeloyl-[acp] methyl ester. 3-Hydroxypimeloyl-[acp] methyl ester <=> Enoylpimeloyl-[acp] methyl ester + H2O (R10121, EC 4.2.1.59). Catalysed by 3-hydroxyacyl-[acyl-carrier-protein] dehydratase: Deba_2106.
9. Enoylpimeloyl-[acp] methyl ester <=> Pimeloyl-[acyl-carrier protein] methyl ester. Reaction R10122. No gene is listed for this step.
10. Pimeloyl-[acyl-carrier protein] methyl ester <=> Pimeloyl-[acyl-carrier protein]. Reaction R09725. No gene is listed for this step.

Pyrimidine deoxyribonucleotide biosynthesis, UDP => dTTP (module M00938, partly present)
1. UDP <=> dUDP. Reaction R02018 (Deba_2759), as in step 7 of module M00053.
2. dUDP <=> dUTP. Reaction R02331 (Deba_2437), as in step 8 of module M00053.
3. dUTP <=> dUMP. dUTP + H2O <=> dUMP + Diphosphate (R02100, EC 3.6.1.23). Catalysed by dUTP diphosphatase: Deba_0899.
4. dUMP <=> dTMP. 5,10-Methylenetetrahydrofolate + dUMP + NADPH + H+ <=> Tetrahydrofolate + dTMP + NADP+ (R06613, EC 2.1.1.148). Catalysed by thymidylate synthase (FAD): Deba_1514.
5. dTMP <=> dTDP. ATP + dTMP <=> ADP + dTDP (R02094, EC 2.7.4.9). Catalysed by dTMP kinase: Deba_0232.
6. dTDP <=> dTTP. ATP + dTDP <=> ADP + dTTP (R02093, EC 2.7.4.6). Catalysed by nucleoside-diphosphate kinase: Deba_2437.

Leucine degradation, leucine => acetoacetate + acetyl-CoA (module M00036, partly present)
1. L-Leucine <=> 4-Methyl-2-oxopentanoate. L-Leucine + 2-Oxoglutarate <=> 4-Methyl-2-oxopentanoate + L-Glutamate (R01090, EC 2.6.1.42). Catalysed by branched-chain amino acid aminotransferase: Deba_0847.
2. 4-Methyl-2-oxopentanoate + Enzyme N6-(lipoyl)lysine => [Dihydrolipoyllysine-residue (2-methylpropanoyl)transferase] S-(3-methylbutanoyl)dihydrolipoyllysine. Reaction R07601 then R07602. No gene is listed for this step.
3. [Dihydrolipoyllysine-residue (2-methylpropanoyl)transferase] S-(3-methylbutanoyl)dihydrolipoyllysine <=> 3-Methylbutanoyl-CoA + Enzyme N6-(dihydrolipoyl)lysine. Reaction R04097. No gene is listed for this step.
4. Enzyme N6-(dihydrolipoyl)lysine <=> Enzyme N6-(lipoyl)lysine. Reaction R07618 (Deba_2198, Deba_2981), as in step 6 of module M00009.
5. From the product of step 3: 3-Methylbutanoyl-CoA <=> 3-Methylcrotonyl-CoA. 3-Methylbutanoyl-CoA + FAD <=> 3-Methylcrotonyl-CoA + FADH2 (R04095, EC 1.3.8.4, 1.3.8.7). Catalysed by acyl-CoA dehydrogenase: Deba_1502, Deba_1703, Deba_3130; isovaleryl-CoA dehydrogenase: Deba_3259.
6. 3-Methylcrotonyl-CoA <=> 3-Methylglutaconyl-CoA. ATP + 3-Methylcrotonyl-CoA + HCO3- <=> ADP + Orthophosphate + 3-Methylglutaconyl-CoA (R04138, EC 6.4.1.4). Catalysed by 3-methylcrotonyl-CoA carboxylase beta subunit: Deba_3253.
7. 3-Methylglutaconyl-CoA <=> (S)-3-Hydroxy-3-methylglutaryl-CoA. Reaction R02085. No gene is listed for this step.
8. (S)-3-Hydroxy-3-methylglutaryl-CoA <=> Acetoacetate. (S)-3-Hydroxy-3-methylglutaryl-CoA <=> Acetyl-CoA + Acetoacetate (R01360, EC 4.1.3.4). Catalysed by hydroxymethylglutaryl-CoA lyase: Deba_0433.

Methionine biosynthesis, aspartate => homoserine => methionine (module M00017, partly present)
1. L-Aspartate <=> 4-Phospho-L-aspartate. Reaction R00480 (Deba_0944), as in step 1 of module M00527.
2. 4-Phospho-L-aspartate <=> L-Aspartate 4-semialdehyde. Reaction R02291 (Deba_0754), as in step 2 of module M00527.
3. L-Aspartate 4-semialdehyde <=> L-Homoserine. L-Homoserine + NAD+ <=> L-Aspartate 4-semialdehyde + NADH + H+ (R01773, EC 1.1.1.3). Catalysed by homoserine dehydrogenase: Deba_1382. Alternatively: L-Homoserine + NADP+ <=> L-Aspartate 4-semialdehyde + NADPH + H+ (R01775, EC 1.1.1.3). Catalysed by homoserine dehydrogenase: Deba_1382.
4. L-Homoserine <=> O-Succinyl-L-homoserine. Succinyl-CoA + L-Homoserine <=> CoA + O-Succinyl-L-homoserine (R01777, EC 2.3.1.46). Catalysed by homoserine O-acetyltransferase/O-succinyltransferase: Deba_2497.
5. O-Succinyl-L-homoserine <=> L-Cystathionine. Reaction R03260. No gene is listed for this step.
6. From the product of step 3: L-Homoserine <=> O-Phospho-L-homoserine. Reaction R01771. No gene is listed for this step.
7. O-Phospho-L-homoserine <=> L-Cystathionine. Reaction R13363. No gene is listed for this step.
8. L-Cystathionine <=> L-Homocysteine. Reaction R01286. No gene is listed for this step.
9. L-Homocysteine <=> L-Methionine. Reaction R00946 or R04405. No gene is listed for this step.

ADP-LDmanHep biosynthesis, sedoheptulose-7P => ADP-LDmanHep (module M00064, partly present)
1. Sedoheptulose 7-phosphate <=> D-glycero-beta-D-manno-Heptose 7-phosphate (R05645, EC 5.3.1.28). Catalysed by D-sedoheptulose 7-phosphate isomerase: Deba_0811.
2. D-glycero-beta-D-manno-Heptose 7-phosphate <=> D-glycero-beta-D-manno-Heptose 1,7-bisphosphate. ATP + D-glycero-beta-D-manno-Heptose 7-phosphate <=> ADP + D-glycero-beta-D-manno-Heptose 1,7-bisphosphate (R05646, EC 2.7.1.167). Catalysed by D-glycero-beta-D-manno-heptose-7-phosphate kinase: Deba_2082.
3. D-glycero-beta-D-manno-Heptose 1,7-bisphosphate <=> D-glycero-beta-D-manno-Heptose 1-phosphate. D-glycero-beta-D-manno-Heptose 1,7-bisphosphate + H2O <=> D-glycero-beta-D-manno-Heptose 1-phosphate + Orthophosphate (R05647, EC 3.1.3.82). Catalysed by D-glycero-D-manno-heptose 1,7-bisphosphate phosphatase: Deba_2091.
4. D-glycero-beta-D-manno-Heptose 1-phosphate <=> ADP-D-glycero-beta-D-manno-heptose. ATP + D-glycero-beta-D-manno-Heptose 1-phosphate <=> Diphosphate + ADP-D-glycero-beta-D-manno-heptose (R05644, EC 2.7.7.70). Catalysed by D-glycero-beta-D-manno-heptose 1-phosphate adenylyltransferase: Deba_1273.
5. ADP-D-glycero-beta-D-manno-heptose <=> ADP-L-glycero-beta-D-manno-heptose. Reaction R05176. No gene is listed for this step.

Fatty acid biosynthesis, initiation (module M00082, partly present)
1. Acetyl-CoA <=> Malonyl-CoA. ATP + Acetyl-CoA + HCO3- <=> ADP + Orthophosphate + Malonyl-CoA (R00742, EC 6.4.1.2). Catalysed by acetyl-CoA carboxylase, biotin carboxylase subunit: Deba_3254.
2. Malonyl-CoA <=> Malonyl-[acyl-carrier protein]. Malonyl-CoA + Acyl-carrier protein <=> CoA + Malonyl-[acyl-carrier protein] (R01626, EC 2.3.1.39). Catalysed by [acyl-carrier-protein] S-malonyltransferase: Deba_1955.
3. From the substrate of step 1: Acetyl-CoA <=> Acetyl-[acyl-carrier protein]. Reaction R01624. No gene is listed for this step.
